One subsystem of JX_bin_40_pep (JianfengLiu1/Biohydrogen_GEMs_iMeta), a genome-scale metabolic model of an organism or community that the file does not name: 4 reactions and 1 gene.
The model file names no subsystems; reactions are grouped by the subsystem or pathway that their identifiers have in BiGG, VMH, KEGG or MetaCyc, so a group may be only a fragment of its pathway.

1. Methylglyoxal synthase, EC 4.2.3.3
   Dihydroxyacetone phosphate → Methylglyoxal + Phosphate  (cytosol)
   Genes: none (spontaneous)

2. Aldose reductase (methylglyoxal), EC 1.1.1.-
   H+ + Methylglyoxal + NADPH → Acetol cytosol + NADP+  (cytosol)
   Genes: JX_bin_40_GM000172

3. D-Lactaldehyde:NAD+ 1-oxidoreductase, EC 1.1.1.78, 1.1.1.79
   H+ + Methylglyoxal + NADH → D-Lactaldehyde + NAD+  (cytosol)
   Genes: JX_bin_40_GM000172

4. Lacaldehyde reductase (R-propane-1,2-diol forming), EC 1.1.1.77
   H+ + D-Lactaldehyde + NADH ⇌ (R)-Propane-1,2-diol + NAD+  (cytosol)
   Genes: JX_bin_40_GM000172

Subsystem: Methylglyoxal Metabolism